SRR9222439.asm1 (Gibbons-Lab/2021_microbiome_course_data): Transport, Outer Membrane
Organism: an organism or community that the file does not name
53 reactions and 9 genes.
The model file names no subsystems; reactions are grouped by the subsystem or pathway that their identifiers have in BiGG, VMH, KEGG or MetaCyc, so a group may be only a fragment of its pathway.

1. 1,3-propanediol transporter via diffusion (extracellular to periplasm) (13PPDtex)
   1,3-Propanediol [extracellular space] <-> 1,3-Propanediol [periplasm]

2. 2 5 diketo D gluconate transport via diffusion  extracellular to periplasm (25DKGLCNtex)
   2,5-diketo-D-gluconate [extracellular space] <-> 2,5-diketo-D-gluconate [periplasm]

3. Ketogluconate transport via diffusion  extracellular to periplasm (2DHGLCNtex)
   2-Dehydro-D-gluconate [extracellular space] <-> 2-Dehydro-D-gluconate [periplasm]

4. P-aminobenzoyl glutamate transport via diffusion (extracellular to periplasm) (4ABZGLUtex)
   4-aminobenzoyl-glutamate [extracellular space] <-> 4-aminobenzoyl-glutamate [periplasm]

5. L Alaninylhistidine transport via diffusion  extracellular to periplasm (ALAHIStex)
   L alaninylhistidine [extracellular space] <-> L alaninylhistidine [periplasm]

6. L Alaninylleucine transport via diffusion  extracellular to periplasm (ALALEUtex)
   L alaninylleucine [extracellular space] <-> L alaninylleucine [periplasm]

7. L Alaninylthreonine transport via diffusion  extracellular to periplasm (ALATHRtex)
   L alaninylthreonine [extracellular space] <-> L alaninylthreonine [periplasm]

8. L Alaninyltryptophan transport via diffusion  extracellular to periplasm (ALATRPtex)
   L alaninyltryptophan [extracellular space] <-> L alaninyltryptophan [periplasm]

9. Ampicilin transport  extracellular (APCtex)
   Ampicillin [extracellular space] <-> Ampicillin [periplasm]

10. Cellulose export system (CELLex)
   Cellulose (n=4 repeating units) [periplasm] -> Cellulose (n=4 repeating units) [extracellular space]

11. Cinnamic acid transport  diffusion  extra organism (CINNMtex)
   Trans-Cinnamate [extracellular space] <-> Trans-Cinnamate [periplasm]

12. Chloramphenicol transport via TolC system (CMtpp)
   Chloramphenicol [periplasm] + H+ [periplasm] -> Chloramphenicol [extracellular space] + H+ [cytosol]
   Genes: (k141_20_43 and k141_20_44) or (k141_38_120 and k141_38_121)

13. Co transport via diffusion (extracellular to periplasm) (COt_1)
   Carbon monoxide [extracellular space] <-> Carbon monoxide [periplasm]
   Genes: none (spontaneous)

14. Doxorubicin transport via TolC system (DOXRBCNtpp)
   Doxorubicin [periplasm] + H+ [periplasm] -> Doxorubicin [extracellular space] + H+ [cytosol]
   Genes: k141_38_120 and k141_38_121

15. FAD transport, outer membrane (FADtex)
   FAD [periplasm] <-> FAD [extracellular space]

16. Ferric-dicitrate transport via ton system (extracellular) (FE3DCITtonex)
   Fe(III)dicitrate [extracellular space] + H+ [periplasm] -> Fe(III)dicitrate [periplasm] + H+ [cytosol]
   Genes: k141_35_13 or k141_35_2 or k141_35_37 or k141_68_41

17. Fe-enterobactin transport via ton system (extracellular) (FEENTERtonex)
   Fe-enterobactin [extracellular space] + H+ [periplasm] -> Fe-enterobactin [periplasm] + H+ [cytosol]
   Genes: k141_67_97

18. Fusidic acid transport via TolC system (FUSAtpp)
   Fusidic acid [periplasm] + H+ [periplasm] -> Fusidic acid [extracellular space] + H+ [cytosol]
   Genes: k141_38_120 and k141_38_121

19. L Glycinylglutamine transport via diffusion  extracellular to periplasm (GLYGLNtex)
   L glycinylglutamine [extracellular space] <-> L glycinylglutamine [periplasm]

20. L Histidinylglycine transport via diffusion  extracellular to periplasm (GLYGLUtex)
   L glycinylglutamate [extracellular space] <-> L glycinylglutamate [periplasm]

21. L Glycinylglycine transport via diffusion  extracellular to periplasm (GLYGLYtex)
   Glycylglycine [extracellular space] <-> Glycylglycine [periplasm]

22. L Glycinylmethionine transport via diffusion  extracellular to periplasm (GLYMETtex)
   L Glycinylmethionine [extracellular space] <-> L Glycinylmethionine [periplasm]

23. L GlyPhe transport via diffusion  extracellular to periplasm (GLYPHEtex)
   Glycylphenylalanine [extracellular space] <-> Glycylphenylalanine [periplasm]

24. L Glycinylserine transport via diffusion  extracellular to periplasm (GLYSERtex)
   L glycinylserine [extracellular space] <-> L glycinylserine [periplasm]

25. L Histidinylglycine transport via diffusion  extracellular to periplasm (HISGLYtex)
   L histidinylglycine [extracellular space] <-> L histidinylglycine [periplasm]

26. L Histidinylhistidine transport via diffusion  extracellular to periplasm (HISHIStex)
   L histidinylhistidine [extracellular space] <-> L histidinylhistidine [periplasm]

27. Indole 3 acetate transport  exterior (IND3ACtex)
   Indole 3 acetate [periplasm] <-> Indole 3 acetate [extracellular space]

28. Leucylleucine transport via diffusion  extracellular to periplasm (LEULEUtex)
   Leucylleucine [extracellular space] <-> Leucylleucine [periplasm]

29. Maltohexaose transport via diffusion (extracellular to periplasm) irreversible (MALTHXtexi)
   Maltohexaose [extracellular space] -> Maltohexaose [periplasm]

30. Cytosine transport in via diffusion (MCSNtex)
   5-Methylcytosine [extracellular space] <-> 5-Methylcytosine [periplasm]

31. M xylene  outer membrane porin transport (M_Xylt1)
   M-Xylene [extracellular space] <-> M-Xylene [periplasm]

32. Nitrogen exchange, diffusion (extra-organism to periplasm) (N2tex)
   Nitrogen [extracellular space] <-> Nitrogen [periplasm]

33. Pentasulfonate transport via diffusion  extracellular to periplasm (PENTSOtex)
   Pentanesulfonate [extracellular space] <-> Pentanesulfonate [periplasm]

34. Heme ton dependend transport system  extracellular to periplasm (PHEMEtonex)
   H+ [periplasm] + Protoheme [extracellular space] -> H+ [cytosol] + Protoheme [periplasm]
   Genes: k141_67_97

35. Pentanoate transport via diffusion (extracellular to periplasm) (PTAtex)
   Pentanoate [extracellular space] <-> Pentanoate [periplasm]

36. P xylene  outer membrane porin transport (P_Xylt1)
   P-methyltoluene [extracellular space] <-> P-methyltoluene [periplasm]

37. R 3 Hydroxy acid transport diffusion C100  extracellular to periplasm (RHA100tex)
   3 hydroxydecanoic acid [periplasm] <-> 3 hydroxydecanoic acid [extracellular space]

38. R 3 Hydroxy acid transport diffusion C121d6  extracellular to periplasm (RHA121d6tex)
   3 Hydroxydodecanoic 6 en acid [periplasm] <-> 3 Hydroxydodecanoic 6 en acid [extracellular space]

39. R 3 Hydroxy acid transport diffusion C141d5 extracellularperiplasm (RHA141d5tex)
   3 hydroxy 5Z tetradecenic acid [periplasm] <-> 3 hydroxy 5Z tetradecenic acid [extracellular space]

40. R 3 Hydroxy acid transport diffusion C70  extracellular to periplasm (RHA70tex)
   3 hydroxyheptanoic acid [periplasm] <-> 3 hydroxyheptanoic acid [extracellular space]

41. R 3 Hydroxyphenyl acid transport diffusion C100  extracellularperiplasm (RHAP100tex)
   3 Hydroxy 10 phenyldecanoic acid [periplasm] <-> 3 Hydroxy 10 phenyldecanoic acid [extracellular space]

42. R 3 Hydroxyphenyl acid transport diffusion C40  extracellularperiplasm (RHAP40tex)
   3 Hydroxyphenylbutanoic acid [periplasm] <-> 3 Hydroxyphenylbutanoic acid [extracellular space]

43. R 3 Hydroxyphenyl acid transport diffusion C60  extracellularperiplasm (RHAP60tex)
   3 Hydroxy 6 phenylhexanoic acid [periplasm] <-> 3 Hydroxy 6 phenylhexanoic acid [extracellular space]

44. R 3 Hydroxyphenyl acid transport diffusion C70  extracellularperiplasm (RHAP70tex)
   3 Hydroxy 7 phenylheptanoic acid [periplasm] <-> 3 Hydroxy 7 phenylheptanoic acid [extracellular space]

45. R 3 Hydroxyacetylthio acid transport diffusion C40  extracellularperiplasm (RHAT40tex)
   3 Hydroxy 4 acetylthiobutanoic acid [periplasm] <-> 3 Hydroxy 4 acetylthiobutanoic acid [extracellular space]

46. R 3 Hydroxyacetylthio acid transport diffusion C60  extracellularperiplasm (RHAT60tex)
   3 Hydroxy 6acetylthiohexanoic acid [periplasm] <-> 3 Hydroxy 6acetylthiohexanoic acid [extracellular space]

47. Salmochelin S4 Fe III transport via ton system extracellular (SALCHS4FEtonex)
   H+ [periplasm] + Salmochelin-S4-Fe-III [extracellular space] -> H+ [cytosol] + Salmochelin-S4-Fe-III [periplasm]
   Genes: k141_67_97

48. Siroheme ton dependend transport system  extracellular to periplasm (SHEMEtonex)
   H+ [periplasm] + Siroheme [extracellular space] -> H+ [cytosol] + Siroheme [periplasm]
   Genes: k141_67_97

49. Trinitrotoluene transport via diffusion  extracellular to periplasm  irreversible (TNTtex)
   2 4 6 Trinitrotoluene [extracellular space] -> 2 4 6 Trinitrotoluene [periplasm]

50. Toluene  outer membrane porin transport (TOLtex)
   Toluene [extracellular space] <-> Toluene [periplasm]

51. Tetracycline transport via TolC system (TTRCYCtpp)
   H+ [periplasm] + Tetracycline [periplasm] -> H+ [cytosol] + Tetracycline [extracellular space]
   Genes: (k141_20_43 and k141_20_44) or (k141_38_120 and k141_38_121)

52. Novobiocin transport via diffusion (extracellular to periplasm) (NOVBCNtex)
   Novobiocin [extracellular space] <-> Novobiocin [periplasm]
   Genes: none (spontaneous)

53. Novobiocin transport via TolC system (NOVBCNtpp)
   H+ [periplasm] + Novobiocin [periplasm] -> H+ [cytosol] + Novobiocin [extracellular space]
   Genes: k141_38_120 and k141_38_121

Genes: k141_20_43, k141_20_44, k141_38_120, k141_38_121, k141_35_13, k141_35_2, k141_35_37, k141_68_41, k141_67_97